Cardiolipin Biosynthesis CL(a-13:0/i-13:0/i-22:0/18:2(9Z,11Z)) (SMP0045863, PW046769)

Organism: Homo sapiens
Category: Disease

Description:
Cardiolipin (CL) is an important component of the inner mitochondrial membrane where it constitutes about 20% of the total lipid composition. It is essential for the optimal function of numerous enzymes that are involved in mitochondrial energy metabolism. (Wikipedia) Cardiolipin biosynthesis occurs mainly in the mitochondria, but there also exists an alternative synthesis route for CDP-diacylglycerol that takes place in the endoplasmic reticulum. This second route may supplement this pathway. All membrane-localized enzymes are coloured dark green in the image. First, dihydroxyacetone phosphate (or glycerone phosphate) from glycolysis is used by the cytosolic enzyme glycerol-3-phosphate dehydrogenase [NAD(+)] to synthesize sn-glycerol 3-phosphate. Second, the mitochondrial outer membrane enzyme glycerol-3-phosphate acyltransferase esterifies an acyl-group to the sn-1 position of sn-glycerol 3-phosphate to form 1-acyl-sn-glycerol 3-phosphate (lysophosphatidic acid or LPA). Third, the enzyme 1-acyl-sn-glycerol-3-phosphate acyltransferase converts LPA into phosphatidic acid (PA or 1,2-diacyl-sn-glycerol 3-phosphate) by esterifying an acyl-group to the sn-2 position of the glycerol backbone. PA is then transferred to the inner mitochondrial membrane to continue cardiolipin synthesis. Fourth, magnesium-dependent phosphatidate cytidylyltransferase catalyzes the conversion of PA into CDP-diacylglycerol. Fifth, CDP-diacylglycerol--glycerol-3-phosphate 3-phosphatidyltransferase synthesizes phosphatidylglycerophosphate (PGP). Sixth, phosphatidylglycerophosphatase and protein-tyrosine phosphatase dephosphorylates PGP to form phosphatidylglycerol (PG). Last, cardiolipin synthase catalyzes the synthesis of cardiolipin by transferring a phosphatidyl group from a second CDP-diacylglycerol to PG. It requires a divalent metal cation cofactor. Newly synthesized cardiolipins undergo remodeling, a process carried out by the enzyme tafazzin. A mutated tafazzin gene disrupts this post-synthetic remodeling and causes Barth syndrome (BTHS), an X-linked human disease (PMID: 16973164). BTHS patients seem to lack acyl specificity and consequently, many potential cardiolipin species can exist (PMID: 16226238).

Reactions:
1. NADH + Dihydroxyacetone phosphate + Hydrogen Ion => NAD + Glycerol 3-phosphate; enzyme: Glycerol-3-phosphate dehydrogenase [NAD(+)], cytoplasmic (GPD1)
2. Anteisotridecanoyl-CoA + Glycerol 3-phosphate => Coenzyme A + LPA(a-13:0/0:0); enzyme: Glycerol-3-phosphate acyltransferase 1, mitochondrial (GPAM)
3. LPA(a-13:0/0:0) + Isotridecanoyl-CoA => Coenzyme A + PA(a-13:0/i-13:0); enzyme: 1-acyl-sn-glycerol-3-phosphate acyltransferase epsilon (AGPAT5)
4. Cytidine triphosphate + PA(a-13:0/i-13:0) => CDP-DG(a-13:0/i-13:0) + Pyrophosphate; enzyme: Phosphatidate cytidylyltransferase 2 (CDS2); EC 2.7.7.41
5. CDP-DG(a-13:0/i-13:0) + Glycerol 3-phosphate => Cytidine monophosphate + PGP(a-13:0/i-13:0); enzyme: CDP-diacylglycerol--glycerol-3-phosphate 3-phosphatidyltransferase, mitochondrial (PGS1); EC 2.7.8.5
6. PGP(a-13:0/i-13:0) + Water => PG(a-13:0/i-13:0) + Phosphate; enzyme: Phosphatidylglycerophosphatase and protein-tyrosine phosphatase 1 (PTPMT1)
7. CDP-DG(i-22:0/18:2(9Z,11Z)) + PG(a-13:0/i-13:0) => Cytidine monophosphate + CL(a-13:0/i-13:0/i-22:0/18:2(9Z,11Z)); enzyme: Cardiolipin synthase (CRLS1)

Linked pathways:
Glycolysis via Dihydroxyacetone phosphate

Proteins:
Phosphatidate cytidylyltransferase 2 (CDS2, O95674); Cardiolipin synthase (CRLS1, Q9UJA2); CDP-diacylglycerol--glycerol-3-phosphate 3-phosphatidyltransferase, mitochondrial (PGS1, Q32NB8); Glycerol-3-phosphate acyltransferase 1, mitochondrial (GPAM, Q9HCL2); Glycerol-3-phosphate dehydrogenase [NAD(+)], cytoplasmic (GPD1, P21695); Phosphatidylglycerophosphatase and protein-tyrosine phosphatase 1 (PTPMT1, Q8WUK0); 1-acyl-sn-glycerol-3-phosphate acyltransferase epsilon (AGPAT5, Q9NUQ2)

Metabolites:
Anteisotridecanoyl-CoA; CDP-DG(a-13:0/i-13:0); CDP-DG(i-22:0/18:2(9Z,11Z)); CL(a-13:0/i-13:0/i-22:0/18:2(9Z,11Z)); Coenzyme A; Cytidine monophosphate; Cytidine triphosphate; Dihydroxyacetone phosphate; Glycerol 3-phosphate; Hydrogen Ion; Isotridecanoyl-CoA; LPA(a-13:0/0:0); NAD; NADH; PA(a-13:0/i-13:0); PG(a-13:0/i-13:0); PGP(a-13:0/i-13:0); Phosphate; Pyrophosphate; Water

References:
PMID 16678169, PMID 21173190, PMID 22409430, PMID 18238778, PMID 16460752, PMID 24549054, PMID 7772607, PMID 14702039, PMID 17974005